Path2Models BMID000000141197: Butanoate metabolism
Organism: Asticcacaulis excentricus (strain ATCC 15261 / DSM 4724 / VKM B-1370 / CB 48)
22 reactions and 36 genes.
The model assigns no subsystems; reactions are grouped by the KEGG pathway of their KEGG reaction, so a group may be only a fragment of its pathway. Arrows are two-way because the pipeline did not curate directions.

1. (S)-3-Hydroxybutanoyl-CoA hydro-lyase (MNXR1863_i), EC 4.2.1.-, 4.2.1.116, 4.2.1.17, 4.2.1.55
   H2O + crotonoyl-CoA(4-) <=> (S)-3-hydroxybutanoyl-CoA(4-)  (intracellular)
   Genes: Astex_1079 or Astex_2034 or MetaCyc_GJ7A_1149_MONOMER or MetaCyc_GJ7A_2054_MONOMER or MetaCyc_GJ7A_2059_MONOMER

2. (S)-3-Hydroxybutanoyl-CoA:NAD+ oxidoreductase (MNXR2899_i), EC 1.1.1.157, 1.1.1.211, 1.1.1.35
   H(+) + NADH(2-) + acetoacetyl-CoA(4-) <=> (S)-3-hydroxybutanoyl-CoA(4-) + NAD(+)  (intracellular)
   Genes: Astex_1079 or Astex_0499

3. (S)-3-Hydroxybutanoyl-CoA 3-epimerase (MNXR6494_i), EC 5.1.2.3
   (R)-3-hydroxybutanoyl-CoA(4-) <=> (S)-3-hydroxybutanoyl-CoA(4-)  (intracellular)
   Genes: Astex_1079

4. (S)-3-Hydroxybutanoyl-CoA:NADP+ oxidoreductase (MNXR5688_i), EC 1.1.1.157, 1.1.1.35
   H(+) + acetoacetyl-CoA(4-) + NADPH <=> (S)-3-hydroxybutanoyl-CoA(4-) + NADP(+)  (intracellular)
   Genes: Astex_0499 or Astex_1079

5. Succinate-semialdehyde:NADP+ oxidoreductase (MNXR4910_i), EC 1.2.1.16, 1.2.1.79
   2 H(+) + succinate(2-) + NADPH <=> 4-oxobutanoate + H2O + NADP(+)  (intracellular)
   Genes: Astex_1793

6. (R)-3-Hydroxybutanoyl-CoA:NADP+ oxidoreductase (MNXR11014_i), EC 1.1.1.36
   H(+) + acetoacetyl-CoA(4-) + NADPH <=> (R)-3-hydroxybutanoyl-CoA(4-) + NADP(+)  (intracellular)
   Genes: Astex_0842

7. R04254 (MNXR36007_i), EC 2.3.1.-
   CoA + poly(3-hydroxybutyrate) <=> (R)-3-hydroxybutanoyl-CoA(4-)  (intracellular)
   Genes: Astex_2821

8. (3R)-3-Hydroxybutanoyl-CoA hydro-lyase (MNXR154_i), EC 1.1.1.36, 4.2.1.55
   H2O + crotonoyl-CoA(4-) <=> (R)-3-hydroxybutanoyl-CoA(4-)  (intracellular)

9. R03545 (MNXR5472_i), EC 1.1.1.-
   H(+) + butanal + NADPH <=> butan-1-ol + NADP(+)  (intracellular)

10. R03544 (MNXR15352_i), EC 1.1.1.-
   H(+) + NADH(2-) + butanal <=> butan-1-ol + NAD(+)  (intracellular)

11. (R)-3-Hydroxybutanoate:NAD+ oxidoreductase (MNXR943_i), EC 1.1.1.30
   (R)-3-hydroxybutanoate + NAD(+) <=> H(+) + NADH(2-) + acetoacetate  (intracellular)
   Genes: Astex_1971 or Astex_3427 or MetaCyc_GJ7A_1996_MONOMER

12. (S)-3-hydroxy-3-methylglutaryl-CoA acetoacetate-lyase (acetyl-CoA-forming) (MNXR2984_i), EC 4.1.3.4
   acetoacetate + acetyl-CoA(4-) <=> (3S)-3-hydroxy-3-methylglutaryl-CoA(5-)  (intracellular)
   Genes: Astex_2032 or MetaCyc_GJ7A_2057_MONOMER

13. succinyl-CoA:acetoacetate CoA-transferase (MNXR3946_i), EC 2.8.3.5
   acetoacetate + succinyl-CoA(5-) <=> acetoacetyl-CoA(4-) + succinate(2-)  (intracellular)
   Genes: Astex_1522 or Astex_1523 or Astex_3425 or Astex_3426

14. Acetyl-CoA:acetyl-CoA C-acetyltransferase (MNXR341_i), EC 2.3.1.16, 2.3.1.9
   CoA + acetoacetyl-CoA(4-) <=> 2 acetyl-CoA(4-)  (intracellular)
   Genes: Astex_0841 or Astex_1020 or Astex_1078

15. Acetyl-CoA:formate C-acetyltransferase (MNXR4175_i), EC 1.97.1.4, 2.3.1.54
   CoA + pyruvate <=> acetyl-CoA(4-) + formate  (intracellular)
   Genes: Astex_0242 or Astex_2918 or Astex_2919 or Astex_2920 or Astex_2921

16. pyruvate:ferredoxin 2-oxidoreductase (CoA-acetylating) (MNXR56605_i), EC 1.2.7.-, 1.2.7.1
   H(+) + CO(2) + reduced ferredoxin + acetyl-CoA(4-) <=> CoA + oxidized ferredoxin + pyruvate  (intracellular)
   Genes: Astex_0242 or Astex_2918 or Astex_2919 or Astex_2920 or Astex_2921

17. pyruvate:pyruvate acetaldehydetransferase (decarboxylating) (MNXR392_i), EC 2.2.1.6, 4.1.3.18
   H(+) + 2 pyruvate <=> CO(2) + 2-acetyllactate  (intracellular)
   Genes: Astex_0712 or Astex_0713 or Astex_2046 or MetaCyc_GJ7A_721_MONOMER

18. Butanoyl-CoA:acetate CoA-transferase (MNXR980_i), EC 2.8.3.8
   acetyl-CoA(4-) + butyrate <=> butanoyl-CoA + acetate  (intracellular)
   Genes: MetaCyc_GJ7A_1541_MONOMER

19. butanal:NADP+ oxidoreductase (CoA-acylating) (MNXR6304_i), EC 1.2.1.10, 1.2.1.57
   H(+) + butanoyl-CoA + NADPH <=> butanal + CoA + NADP(+)  (intracellular)

20. Succinate-semialdehyde:NAD+ oxidoreductase (MNXR4909_i), EC 1.2.1.16, 1.2.1.24
   2 H(+) + NADH(2-) + succinate(2-) <=> 4-oxobutanoate + H2O + NAD(+)  (intracellular)
   Genes: Astex_1793

21. Succinate:ubiquinone oxidoreductase (MNXR35686_i), EC 1.3.5.1
   succinate(2-) + Ubiquinone <=> Ubiquinol + fumarate(2-)  (intracellular)
   Genes: Astex_0208 or Astex_0209 or Astex_0210 or Astex_0211

22. R05118 (MNXR36153_i), EC 3.1.1.75
   (R)-3-[(R)-3-hydroxybutanoyloxy]butanoate + Poly[(R)-3-hydroxybutanoate]x <=> H2O + poly(3-hydroxybutyrate)  (intracellular)
   Genes: Astex_0223